cleanWorkspace (franciscozorrilla/Chalmers-iGEM2018): Reactions with no subsystem
Organism: an organism or community that the file does not name
2 reactions.

1. human_proteinPool
   0.0937 alanine + 0.0507 arginine + 0.04 asparagine + 0.04 aspartate + 0.0142 cysteine + 0.1118 glutamine + 0.1831 glycine + 0.0198 histidine + 0.0309 isoleucine + 0.0664 leucine + 0.0571 lysine + 0.0156 methionine + 0.029 phenylalanine + 0.0853 proline + 0.0491 serine + 0.0402 threonine + 0.0072 tryptophan + 0.019 tyrosine + 0.0471 valine <=> proteinPool  (system)

2. human_Maintenance
   ATP + 6 H2O + proteinPool => ADP + H+ + phosphate  (system)